A KEGG organism pathway
Organism: Mycobacteroides abscessus ATCC 19977 (Prokaryotes > Bacteria > Actinomycetota > Mycobacteroides)
Derived from the reference map by orthology, which does not show that the pathway is active here.

## Reaction sequence 1
Step 1: Acetyl-CoA + Oxaloacetate <=> Citrate. Citrate + CoA <=> Acetyl-CoA + H2O + Oxaloacetate (R00351, EC 2.3.3.1, 2.3.3.5). Catalysed by citrate synthase: MAB_0932c, MAB_0944, MAB_4619.
Step 2: Citrate <=> Isocitrate. Citrate <=> cis-Aconitate + H2O (R01325, EC 4.2.1.3). Catalysed by aconitate hydratase: MAB_2730. Then: Isocitrate <=> cis-Aconitate + H2O (R01900, EC 4.2.1.3). Catalysed by aconitate hydratase: MAB_2730. Alternatively: Citrate <=> Isocitrate (R01324, EC 4.2.1.3). Catalysed by aconitate hydratase: MAB_2730.
Step 3: Isocitrate => 2-Oxoglutarate. Isocitrate + NADP+ <=> Oxalosuccinate + NADPH + H+ (R01899, EC 1.1.1.42). Catalysed by isocitrate dehydrogenase: MAB_3686c. Then: Oxalosuccinate <=> 2-Oxoglutarate + CO2 (R00268, EC 1.1.1.42). Catalysed by isocitrate dehydrogenase: MAB_3686c. Alternatively: Isocitrate + NADP+ <=> 2-Oxoglutarate + CO2 + NADPH + H+ (R00267, EC 1.1.1.42). Catalysed by isocitrate dehydrogenase: MAB_3686c.
Step 4: 2-Oxoglutarate + Enzyme N6-(lipoyl)lysine => [Dihydrolipoyllysine-residue succinyltransferase] S-succinyldihydrolipoyllysine. 2-Oxoglutarate + Thiamin diphosphate <=> 3-Carboxy-1-hydroxypropyl-ThPP + CO2 (R00621, EC 1.2.4.2). Catalysed by multifunctional 2-oxoglutarate metabolism enzyme: MAB_1393c. Then: 3-Carboxy-1-hydroxypropyl-ThPP + Enzyme N6-(lipoyl)lysine <=> [Dihydrolipoyllysine-residue succinyltransferase] S-succinyldihydrolipoyllysine + Thiamin diphosphate (R03316, EC 1.2.4.2). Catalysed by multifunctional 2-oxoglutarate metabolism enzyme: MAB_1393c. Alternatively: 2-Oxoglutarate + Enzyme N6-(lipoyl)lysine <=> [Dihydrolipoyllysine-residue succinyltransferase] S-succinyldihydrolipoyllysine + CO2 (R01700, EC 1.2.4.2). Catalysed by multifunctional 2-oxoglutarate metabolism enzyme: MAB_1393c.
Step 5: [Dihydrolipoyllysine-residue succinyltransferase] S-succinyldihydrolipoyllysine <=> Succinyl-CoA + Enzyme N6-(dihydrolipoyl)lysine. Succinyl-CoA + Enzyme N6-(dihydrolipoyl)lysine <=> CoA + [Dihydrolipoyllysine-residue succinyltransferase] S-succinyldihydrolipoyllysine (R02570, EC 2.3.1.61). Catalysed by multifunctional 2-oxoglutarate metabolism enzyme: MAB_1393c.
Step 6: Enzyme N6-(dihydrolipoyl)lysine <=> Enzyme N6-(lipoyl)lysine. Enzyme N6-(dihydrolipoyl)lysine + NAD+ <=> Enzyme N6-(lipoyl)lysine + NADH + H+ (R07618, EC 1.8.1.4). Catalysed by dihydrolipoyl dehydrogenase: MAB_0894c, MAB_4127c.
Alternative to steps 4-5: 2-Oxoglutarate <=> Succinyl-CoA. 2 Reduced ferredoxin + Succinyl-CoA + CO2 + 2 H+ <=> 2 Oxidized ferredoxin + 2-Oxoglutarate + CoA (R01197, EC 1.2.7.11, 1.2.7.3). Catalysed by 2-oxoglutarate/2-oxoacid ferredoxin oxidoreductase subunit alpha: MAB_1594; 2-oxoglutarate/2-oxoacid ferredoxin oxidoreductase subunit beta: MAB_1595.
Step 7: Succinyl-CoA <=> Succinate. ATP + Succinate + CoA <=> ADP + Orthophosphate + Succinyl-CoA (R00405, EC 6.2.1.5). Catalysed by succinyl-CoA synthetase alpha subunit: MAB_1057; succinyl-CoA synthetase beta subunit: MAB_1056.
Step 8: Succinate <=> Fumarate. Quinone + Succinate <=> Hydroquinone + Fumarate (R02164, EC 1.3.5.1). Catalysed by succinate dehydrogenase flavoprotein subunit: MAB_3675, MAB_4422; succinate dehydrogenase iron-sulfur subunit: MAB_4423, MAB_3676; succinate dehydrogenase cytochrome b subunit: MAB_3673; succinate dehydrogenase membrane anchor subunit: MAB_3674.
Step 9: Fumarate <=> (S)-Malate. (S)-Malate <=> Fumarate + H2O (R01082, EC 4.2.1.2). Catalysed by fumarate hydratase, class II: MAB_1250c.
Step 10: (S)-Malate => Oxaloacetate. (S)-Malate + Quinone <=> Oxaloacetate + Hydroquinone (R00361, EC 1.1.5.4). Catalysed by malate dehydrogenase (quinone): MAB_2681, MAB_3159c.

## Reaction sequence 2
Step 1: Pyruvate + Thiamin diphosphate => 2-(alpha-Hydroxyethyl)thiamine diphosphate. Pyruvate + Thiamin diphosphate <=> 2-(alpha-Hydroxyethyl)thiamine diphosphate + CO2 (R00014, EC 1.2.4.1). Catalysed by pyruvate dehydrogenase E1 component: MAB_1884c.
Step 2: 2-(alpha-Hydroxyethyl)thiamine diphosphate + Enzyme N6-(lipoyl)lysine <=> [Dihydrolipoyllysine-residue acetyltransferase] S-acetyldihydrolipoyllysine + Thiamin diphosphate (R03270, EC 1.2.4.1). Catalysed by pyruvate dehydrogenase E1 component: MAB_1884c.
Step 3: [Dihydrolipoyllysine-residue acetyltransferase] S-acetyldihydrolipoyllysine <=> Acetyl-CoA + Enzyme N6-(dihydrolipoyl)lysine. Acetyl-CoA + Enzyme N6-(dihydrolipoyl)lysine <=> CoA + [Dihydrolipoyllysine-residue acetyltransferase] S-acetyldihydrolipoyllysine (R02569, EC 2.3.1.12). Catalysed by pyruvate dehydrogenase E2 component (dihydrolipoyllysine-residue acetyltransferase): MAB_1945c.
Alternative to steps 1-3: Pyruvate => Acetyl-CoA. Pyruvate + CoA + NAD+ <=> Acetyl-CoA + CO2 + NADH + H+ (R00209, EC 1.2.1.104). Catalysed by pyruvate dehydrogenase E1 component: MAB_1884c; dihydrolipoyl dehydrogenase: MAB_0894c, MAB_4127c; pyruvate dehydrogenase E2 component (dihydrolipoyllysine-residue acetyltransferase): MAB_1945c. Alternatively: 2 Reduced ferredoxin + Acetyl-CoA + CO2 + 2 H+ <=> 2 Oxidized ferredoxin + Pyruvate + CoA (R01196, EC 1.2.7.11). Catalysed by 2-oxoglutarate/2-oxoacid ferredoxin oxidoreductase subunit alpha: MAB_1594; 2-oxoglutarate/2-oxoacid ferredoxin oxidoreductase subunit beta: MAB_1595.
Step 4: Enzyme N6-(dihydrolipoyl)lysine <=> Enzyme N6-(lipoyl)lysine. Reaction R07618 (MAB_0894c, MAB_4127c), as in step 6 of reaction sequence 1.

## Further reactions
Oxaloacetate => Phosphoenolpyruvate. GTP + Oxaloacetate <=> GDP + Phosphoenolpyruvate + CO2 (R00431, EC 4.1.1.32). Catalysed by phosphoenolpyruvate carboxykinase (GTP): MAB_4502c, MAB_2561c.
Oxaloacetate => Phosphoenolpyruvate. ITP + Oxaloacetate <=> IDP + Phosphoenolpyruvate + CO2 (R00726, EC 4.1.1.32). Catalysed by phosphoenolpyruvate carboxykinase (GTP): MAB_4502c, MAB_2561c.
Pyruvate => Oxaloacetate. ATP + Pyruvate + HCO3- <=> ADP + Orthophosphate + Oxaloacetate (R00344, EC 6.4.1.1). Catalysed by pyruvate carboxylase: MAB_3267c.

## Compounds on the reference map, across all species
Pyruvate; Acetyl-CoA; 2-Oxoglutarate; Oxaloacetate; Succinate; Thiamin diphosphate; Phosphoenolpyruvate; Succinyl-CoA; Fumarate; (S)-Malate; Citrate; Isocitrate; cis-Aconitate; 2-(alpha-Hydroxyethyl)thiamine diphosphate; Oxalosuccinate; 3-Carboxy-1-hydroxypropyl-ThPP; Enzyme N6-(lipoyl)lysine; Enzyme N6-(dihydrolipoyl)lysine; [Dihydrolipoyllysine-residue succinyltransferase] S-succinyldihydrolipoyllysine; [Dihydrolipoyllysine-residue acetyltransferase] S-acetyldihydrolipoyllysine

This pathway is Citrate cycle (TCA cycle) - Mycobacteroides abscessus ATCC 19977.
KEGG pathway mab00020
Class: Metabolism > Carbohydrate metabolism

The citrate cycle (TCA cycle, Krebs cycle) is an important aerobic pathway for the final steps of the oxidation of carbohydrates and fatty acids. The cycle starts with acetyl-CoA, the activated form of acetate, derived from glycolysis and pyruvate oxidation for carbohydrates and from beta oxidation of fatty acids. The two-carbon acetyl group in acetyl-CoA is transferred to the four-carbon compound of oxaloacetate to form the six-carbon compound of citrate. In a series of reactions two carbons in citrate are oxidized to CO2 and the reaction pathway supplies NADH for use in the oxidative phosphorylation and other metabolic processes. The pathway also supplies important precursor metabolites including 2-oxoglutarate. At the end of the cycle the remaining four-carbon part is transformed back to oxaloacetate. According to the genome sequence data, many organisms seem to lack genes for the full cycle, but contain genes for specific segments.

## Modules complete in this genome
Citrate cycle, first carbon oxidation, oxaloacetate => 2-oxoglutarate (M00010)
Citrate cycle, second carbon oxidation, 2-oxoglutarate => oxaloacetate (M00011)
Gluconeogenesis, oxaloacetate => fructose-6P (M00003)
Citrate cycle (TCA cycle, Krebs cycle) (M00009)
Pyruvate oxidation, pyruvate => acetyl-CoA (M00307)
Methylcitrate cycle (M00982)

## Related pathways
Glycolysis / Gluconeogenesis; Ascorbate and aldarate metabolism; Fatty acid biosynthesis; Fatty acid degradation; Oxidative phosphorylation; Arginine biosynthesis; Alanine, aspartate and glutamate metabolism; Valine, leucine and isoleucine degradation; Tyrosine metabolism; D-Amino acid metabolism; Glyoxylate and dicarboxylate metabolism
